Streptomycin biosynthesis in Fusobacterium ulcerans (metagenomic species pangenome msp_0266)
Subsystem of Gut microbiome atlas model msp_0266, a genome-scale metabolic model of Fusobacterium ulcerans (metagenomic species pangenome msp_0266). It holds 7 reactions.
The model file names no subsystems; reactions are grouped by the subsystem or pathway that their identifiers have in BiGG, VMH, KEGG or MetaCyc, so a group may be only a fragment of its pathway.

1. ATP:D-glucose 6-phosphotransferase (rxn00216), EC 2.7.1.1, 2.7.1.2
   ATP + D-Glucose => ADP + D-glucose-6-phosphate  (cytosol)

2. myo-Inositol:NAD+ 2-oxidoreductase (rxn00879), EC 1.1.1.18
   NADH + H+ + 2-Inosose => NAD + L-Inositol  (cytosol)

3. 1D-myo-Inositol 3-phosphate phosphahydrolase (rxn00883), EC 3.1.3.25
   H2O + Inositol 3-phosphate => Phosphate + H+ + L-Inositol  (cytosol)

4. dTTP:alpha-D-glucose-1-phosphate thymidylyltransferase (rxn01675), EC 2.7.7.24, 2.7.7.33
   Glucose-1-phosphate + TTP <=> PPi + dTDPglucose  (cytosol)

5. dTDPglucose 4,6-hydro-lyase (rxn01997), EC 4.2.1.46
   dTDPglucose => H2O + dTDP-4-oxo-6-deoxy-D-glucose  (cytosol)

6. dTDP-4-dehydro-6-deoxy-D-glucose 3,5-epimerase (rxn02000), EC 5.1.3.13
   dTDP-4-oxo-6-deoxy-D-glucose <=> dTDP-4-oxo-L-rhamnose  (cytosol)

7. dTDP-6-deoxy-L-mannose:NADP+ 4-oxidoreductase (rxn02003), EC 1.1.1.133
   NADPH + H+ + dTDP-4-oxo-L-rhamnose => NADP + dTDP-rhamnose  (cytosol)